Pathway: Degradation of aromatic compounds - Yersinia aldovae
KEGG pathway yal01220
Organism: Yersinia aldovae (Prokaryotes > Bacteria > Enterobacteria > Yersinia)
Projected from a reference pathway through KEGG orthologs, so not all of it need apply to this organism.
Class: Pathway map

[Reactions]
* 2-Hydroxymuconate <=> gamma-Oxalocrotonate (R03966, EC 5.3.2.6). Catalysed by 4-oxalocrotonate tautomerase: dmpI (AT01_2618).
* Acetaldehyde => Acetyl-CoA. Acetaldehyde + CoA + NAD+ <=> Acetyl-CoA + NADH + H+ (R00228, EC 1.2.1.10). Catalysed by acetaldehyde dehydrogenase / alcohol dehydrogenase: adhE (AT01_522).
* 2-Hydroxy-5-methyl-cis,cis-muconate <=> 2-Oxo-5-methyl-cis-muconate (R05389, EC 5.3.2.6). Catalysed by 4-oxalocrotonate tautomerase: dmpI.
* Phenol => 4-Hydroxybenzoate. 4-Hydroxybenzoate <=> Phenol + CO2 (R01238, EC 4.1.1.61). Catalysed by flavin prenyltransferase: AT01_1208.
* 1-Hydroxymethylnaphthalene => 1-Naphthaldehyde. 1-Hydroxymethylnaphthalene + NAD+ <=> 1-Naphthaldehyde + NADH + H+ (R06917, EC 1.1.1.1). Catalysed by S-(hydroxymethyl)glutathione dehydrogenase / alcohol dehydrogenase: AT01_3930; acetaldehyde dehydrogenase / alcohol dehydrogenase: adhE; alcohol dehydrogenase: fucO (AT01_3101).
* (2-Naphthyl)methanol => 2-Naphthaldehyde. (2-Naphthyl)methanol + NAD+ <=> 2-Naphthaldehyde + NADH + H+ (R06927, EC 1.1.1.1). Catalysed by S-(hydroxymethyl)glutathione dehydrogenase / alcohol dehydrogenase: AT01_3930; acetaldehyde dehydrogenase / alcohol dehydrogenase: adhE; alcohol dehydrogenase: fucO.
